Lactobacillus pentosus strain RI-031 (Tjmoutinho/Lactobacillus): Drug metabolism - cytochrome P450
Organism: Lactiplantibacillus pentosus
3 reactions and 6 genes.
The model file names no subsystems; reactions are grouped by the subsystem or pathway that their identifiers have in BiGG, VMH, KEGG or MetaCyc, so a group may be only a fragment of its pathway.

- NAD + 4-Hydroxy-5-phenyltetrahydro-1,3-oxazin-2-one <-> NADH + H+ + 5-Phenyl-1,3-oxazinane-2,4-dione in the cytosol. 4-hydroxy-5-phenyltetrahydro-1,3-oxazin-2-one:NAD+ oxidoreductase (EC 1.1.1.1), encoded by 1589_._20_._peg_._1071 or 1589_._20_._peg_._1866 or 1589_._20_._peg_._2628 or 1589_._20_._peg_._3253 or 1589_._20_._peg_._3505 or 1589_._20_._peg_._619.
- NADH + H+ + Aldophosphamide <-> NAD + Alcophosphamide in the cytosol. alcophosphamide:NAD+ oxidoreductase (EC 1.1.1.1), encoded by 1589_._20_._peg_._1071 or 1589_._20_._peg_._1866 or 1589_._20_._peg_._2628 or 1589_._20_._peg_._3253 or 1589_._20_._peg_._3505 or 1589_._20_._peg_._619.
- NAD + 2-Phenyl-1,3-propanediol monocarbamate <-> NADH + H+ + 3-Carbamoyl-2-phenylpropionaldehyde in the cytosol. 2-phenyl-1,3-propanediol monocarbamate:NAD+ oxidoreductase (EC 1.1.1.1), encoded by 1589_._20_._peg_._1071 or 1589_._20_._peg_._1866 or 1589_._20_._peg_._2628 or 1589_._20_._peg_._3253 or 1589_._20_._peg_._3505 or 1589_._20_._peg_._619.

Genes: 1589_._20_._peg_._1071, 1589_._20_._peg_._1866, 1589_._20_._peg_._2628, 1589_._20_._peg_._3253, 1589_._20_._peg_._3505, 1589_._20_._peg_._619